A KEGG organism pathway
Organism: Acinetobacter baumannii BJAB0868 (Prokaryotes > Bacteria > other Gammaproteobacteria > Acinetobacter)
Projected from a reference pathway through KEGG orthologs, so not all of it need apply to this organism.
Only part of this genome's gene assignments is listed here.

Genes
  BJAB0868_00516: Dihydrofolate reductase [K00287; EC 1.5.1.3]
  BJAB0868_01082: Methionine synthase I, cobalamin-binding domain protein [K00548; EC 2.1.1.13]
  BJAB0868_00517: Thymidylate synthase [K00560; EC 2.1.1.45]
  BJAB0868_02546: Glycine/serine hydroxymethyltransferase [K00600; EC 2.1.2.1]
  BJAB0868_01149: 5-formyltetrahydrofolate cyclo-ligase [K01934; EC 6.3.3.2]

The pathway described above: Folate transport and metabolism - Acinetobacter baumannii BJAB0868
KEGG pathway abaj04981
Class: Organismal Systems > Digestive system
